Path2Models BMID000000142424: Fatty acid degradation
Organism: Nitrososphaera gargensis (strain Ga9.2)
4 reactions and 6 genes.
The model assigns no subsystems; reactions are grouped by the KEGG pathway of their KEGG reaction, so a group may be only a fragment of its pathway. Arrows are two-way because the pipeline did not curate directions.

1. butanoyl-CoA:acetyl-CoA C-butanoyltransferase, EC 2.3.1.155, 2.3.1.16, 2.3.1.9
   CoA + 3-oxohexanoyl-CoA <-> acetyl-CoA(4-) + butanoyl-CoA  (intracellular)
   Genes: NGAR_RS00085 [Ngar_c00180] or NGAR_RS08160 [Ngar_c17490]

2. Acetyl-CoA:acetyl-CoA C-acetyltransferase, EC 2.3.1.16, 2.3.1.9
   CoA + acetoacetyl-CoA(4-) <-> 2 acetyl-CoA(4-)  (intracellular)
   Genes: NGAR_RS00085 [Ngar_c00180] or NGAR_RS08160 [Ngar_c17490]

3. primary_alcohol:NAD+ oxidoreductase, EC 1.1.1.1, 1.1.1.71
   H(+) + NADH(2-) + aldehyde <-> NAD(+) + a primary alcohol  (intracellular)
   Genes: NGAR_RS02205 [Ngar_c04840] or NGAR_RS09500 [Ngar_c20250] or NGAR_RS12575 [Ngar_c26800]

4. (S)-3-Hydroxybutanoyl-CoA hydro-lyase, EC 4.2.1.-, 4.2.1.116, 4.2.1.17, 4.2.1.55
   H2O + crotonoyl-CoA(4-) <-> (S)-3-hydroxybutanoyl-CoA(4-)  (intracellular)
   Genes: NGAR_RS10290 [Ngar_c21980]

Genes: NGAR_RS00085, NGAR_RS08160, NGAR_RS02205, NGAR_RS09500, NGAR_RS12575, NGAR_RS10290